ST32124_grampos_2022gapclosed (jeremymchacon/comets_protocols), a genome-scale metabolic model of an organism or community that the file does not name: subsystems with one or two reactions
The model file names no subsystems; reactions are grouped by the subsystem or pathway that their identifiers have in BiGG, VMH, KEGG or MetaCyc, so a group may be only a fragment of its pathway.

1 2 Propanediol Catabolism
- (R)-Propane-1,2-diol -> H2O + Propanal in the cytosol. R Propane 1 2 diol dehydratase, no gene assigned.
- Coenzyme A + Nicotinamide adenine dinucleotide + Propanal <-> H+ + Nicotinamide adenine dinucleotide - reduced + Propanoyl-CoA in the cytosol. Methylmalonate-semialdehyde dehydrogenase (propanol) (EC 1.2.1.87), no gene assigned.

Benzoate degradation
- Coenzyme A + 3-Oxoadipyl-CoA -> Acetyl-CoA + Succinyl-CoA in the cytosol. 3-oxoadipyl-CoA thiolase (EC 2.3.1.174), encoded by G_ST2760735915 or ST2760740597.

Urea cycle and metabolism of amino groups
- 4-Aminobutanal + H2O + Nicotinamide adenine dinucleotide phosphate -> 4-Aminobutanoate + 2 H+ + Nicotinamide adenine dinucleotide phosphate - reduced in the cytosol. 4-Aminobutyraldehyde:NAD+ oxidoreductase (EC 1.2.1.3), encoded by ST2760741978.

Aminosugars metabolism
- N-Acetyl-D-glucosamine 6-phosphate <-> N-Acetyl-D-glucosamine 1-phosphate in the cytosol. Phosphoacetylglucosamine mutase (EC 5.4.2.3), encoded by ST2760738162.

Alternate Carbon, Butanediol Metabolism
- Coenzyme A + Nicotinamide adenine dinucleotide + R Acetoin -> Acetaldehyde + Acetyl-CoA + H+ + Nicotinamide adenine dinucleotide - reduced in the cytosol. Acetoin dehydrogenase, encoded by ST2760738453.

Nucleotides
- DAMP + DATP <-> 2 DADP in the cytosol. Adenylate kinase (d form), encoded by ST2760738179.
- ATP + H+ + Sulfate -> Adenosine 5'-phosphosulfate + Diphosphate in the cytosol. Sulfate adenylyltransferase (EC 2.7.7.4), encoded by G_ST2760738214 or (G_ST2760736577 and ST2760736578).

Purine synthesis
- Adenosine + GTP -> AMP + GDP + H+ in the cytosol. Adenosine kinase, encoded by ST2760740789.
- Adenosine + DGTP -> AMP + DGDP + H+ in the cytosol. Adenosine kinase, encoded by ST2760740789.

Transport of unknown mechanism
- Acetamide [extracellular space] <-> Acetamide [cytosol]. Acetamide transport, extracellular, no gene assigned.

Thiamine metabolism
- 5-amino-1-(5-phospho-D-ribosyl)imidazole + 2 H+ -> 4-Amino-5-hydroxymethyl-2-methylpyrimidine + Glycolaldehyde + Phosphate in the cytosol. 4 amino 5 hydroxymethyl 2 methylpyrimidine synthetase, encoded by ST2760739007.

Coenzymes and prosthetic groups
- 5-amino-1-(5-phospho-D-ribosyl)imidazole + H2O -> 4-Amino-5-hydroxymethyl-2-methylpyrimidine + Glycolaldehyde + 0.5 O2 + Phosphate in the cytosol. 4 amino 5 hydroxymethyl 2 methylpyrimidine synthetase, encoded by ST2760739007.
- Dethiobiotin + 2 Sulfur -> Biotin + H+ + Hydrogen sulfide in the cytosol. Biotin synthase (EC 2.8.1.6), encoded by ST2760741841.

Purine metabolism (De novo)
- 5-amino-1-(5-phospho-D-ribosyl)imidazole + ATP + CO2 + H2O -> 5-amino-1-(5-phospho-D-ribosyl)imidazole-4-carboxylate + ADP + 2 H+ + Phosphate in the cytosol. Phosphoribosylaminoimidazole carboxylase  ATP dependent, encoded by ST2760739747.

IMP Biosynthesis
- 5-amino-1-(5-phospho-D-ribosyl)imidazole + CO2 <-> 5-amino-1-(5-phospho-D-ribosyl)imidazole-4-carboxylate + H+ in the cytosol. Phosphoribosylaminoimidazole carboxylase (EC 4.1.1.21), encoded by G_ST2760739747 or (G_ST2760739746 and ST2760739747) or (G_ST2760739746 and ST2760739778).

Tryptophan metabolism
- H2O + Nicotinamide adenine dinucleotide + Indole 3 acetaldehyde -> 2 H+ + Nicotinamide adenine dinucleotide - reduced + Indole 3 acetate in the cytosol. Aldehyde dehydrogenase (indole-3-acetaldehyde, NAD) (EC 1.2.1.3), encoded by ST2760742609.
- 2-Oxoglutarate + L-Tryptophan <-> L-Glutamate + Indolepyruvate in the cytosol. Tryptophan transaminase (EC 2.6.1.27), encoded by G_ST2760736258 or ST2760738436 or ST2760740377 or ST2760741656.

Purine metabolism
- Allantoin [extracellular space] + H+ [extracellular space] <-> Allantoin [cytosol] + H+ [cytosol]. Allantoin transport in via proton symport, encoded by ST2760736332.
- ATP + IDP -> ADP + ITP in the cytosol. Nucleoside diphosphate kinase  ATPIDP (EC 2.7.4.6), encoded by ST2760740251.

Ubiquinone Biosynthesis
- 2-Demethylmenaquinone 8 + S-Adenosyl-L-methionine + H+ -> S-Adenosyl-L-homocysteine + Menaquinol 8 in the cytosol. S-adenosylmethione:2-demthylmenaquinone methyltransferase (menaquinone 8), encoded by ST2760738333.

Urea cycle/amino group metabolism
- L-Arginine + H2O -> Ornithine + Urea in the cytosol. Arginase (EC 3.5.3.1), encoded by ST2760736273.

Alternate Carbon and Nitrogen source, Amines and Polyamines Metabolism
- Betaine aldehyde + H2O + Nicotinamide adenine dinucleotide phosphate -> Glycine betaine + 2 H+ + Nicotinamide adenine dinucleotide phosphate - reduced in the cytosol. Betaine-aldehyde dehydrogenase (EC 1.2.1.8), encoded by G_ST2760736202 or ST2760740618.
- H2O + Choline sulfate -> Choline + H+ + Sulfate in the cytosol. CHOLINE-SULFATASE-RXN (EC 3.1.6.6), no gene assigned.

Transport, ABC system
- ATP [cytosol] + H2O [cytosol] + Choline sulfate [periplasm] -> ADP [cytosol] + H+ [cytosol] + Phosphate [cytosol] + Choline sulfate [cytosol]. Choline sulfate ABC transporter, encoded by (G_ST2760739878 and ST2760739880) or (G_ST2760735504 and ST2760739878 and ST2760739880).
- ATP [cytosol] + H2O [cytosol] + Urea [periplasm] -> ADP [cytosol] + H+ [cytosol] + Phosphate [cytosol] + Urea [cytosol]. Urea transport via ABC system (periplasm), encoded by ST2760743741.

Methanogenesis
- H2O + 2 Ferredoxin (oxidized) 2[4Fe-4S] + Carbon monoxide -> CO2 + 2 H+ + 2 Ferredoxin (reduced) 2[4Fe-4S] in the cytosol. CODH2r, encoded by G_ST2760735391 and ST2760735392 and ST2760735393.

Secondary transporters
- 2-Dehydro-3-deoxy-D-gluconate [extracellular space] + H+ [extracellular space] <-> 2-Dehydro-3-deoxy-D-gluconate [cytosol] + H+ [cytosol]. 2-dehydro-3-deoxy-D-gluconate transport via proton symport, reversible, no gene assigned.
- H+ [extracellular space] + D-Sorbitol [extracellular space] -> H+ [cytosol] + D-Sorbitol [cytosol]. D sorbitol transport in via proton symport, no gene assigned. Closed in the default model.

Folate biosynthesis
- Dihydroneopterin -> Glycolaldehyde + 2 Amino 4 hydroxy 6 hydroxymethyl 7 8 dihydropteridine in the cytosol. Dihydroneopterin aldolase, encoded by ST2760738516.
- Chorismate + Ammonium -> 4-amino-4-deoxychorismate + H2O in the cytosol. PABB (EC 2.6.1.85), encoded by ST2760741521.

UTP/CTP de novo Synthesis
- (S)-Dihydroorotate + Menaquinone 6 <-> Orotate + Menaquinol 6 in the cytosol. DHORD3 (EC 1.3.3.1), encoded by ST2760741585.

Phenylacetyl-CoA pathway
- Coenzyme A + 2 H2O + 1,2-Dihydroxy-1,2-dihydrophenylacetyl-CoA -> (3S)-3-Hydroxyadipyl-CoA + Acetyl-CoA + H+ + H2 in the cytosol. 1,2-Dihydroxy-1,2-dihydrophenylacetyl-CoA Hydratase/Isomerase/Ketothiolase complex, encoded by (G_ST2760735915 and ST2760737716) or (G_ST2760735915 and ST2760739459).

Methane metabolism
- Formate + Nicotinamide adenine dinucleotide -> CO2 + Nicotinamide adenine dinucleotide - reduced in the cytosol. Formate dehydrogenase (EC 1.2.1.2), encoded by G_ST2760736207 or (G_ST2760736208 and ST2760740968) or (G_ST2760741350 and ST2760742787).

Wood Ljungadhl Pathway
- CO2 + H+ + Ferredoxin (reduced form 4:2) -> Formate + Ferredoxin (oxidized form 4:2) in the cytosol. Formate Dehydrogenase(Ferredoxin dependent), encoded by ST2760741313.

Photosynthesis
- H+ + Nicotinamide adenine dinucleotide phosphate + 2 Reduced ferredoxin <-> Nicotinamide adenine dinucleotide phosphate - reduced + 2 Oxidized ferredoxin in the cytosol. Ferredoxin---NADP+ reductase (EC 1.18.1.2), no gene assigned.

Respiratory chain
- Nicotinamide adenine dinucleotide phosphate + Reduced ferredoxin <-> H+ + Nicotinamide adenine dinucleotide phosphate - reduced + Oxidized ferredoxin in the cytosol. FRDO (EC 1.18.1.2), encoded by G_ST2760738287 and ST2760738288.
- 3 H+ [cytosol] + Nicotinamide adenine dinucleotide phosphate - reduced [cytosol] + Menaquinone 6 [cytosol] -> Nicotinamide adenine dinucleotide phosphate [cytosol] + 2 H+ [extracellular space] + Menaquinol 6 [cytosol]. NDH 1, encoded by ST2760738282.

Teichoic acid biosynthesis
- CTP + Glycerol 3-phosphate + H+ -> Diphosphate + CDPglycerol in the cytosol. Glycerol-3-phosphate cytidylyltransferase (EC 2.7.7.39), no gene assigned.

One carbon pool by folate
- 5,6,7,8-Tetrahydrofolate + S Aminomethyldihydrolipoylprotein -> 5,10-Methylenetetrahydrofolate + Ammonium + Dihydrolipolprotein in the cytosol. Glycine cleavage complex (EC 2.1.2.10), encoded by G_ST2760737311 or (G_ST2760737311 and ST2760737312).

Glucan Metabolism
- 3 H2O + Beta-1,3/1,4-glucan (Barley, n=4, Glc beta1->3,4 Glc) -> 4 D-Glucose in the cytosol. Glucan hydrolysis by beta-1,4- and beta-1,3 glucosidase, encoded by G_ST2760735475 or ST2760740533 or ST2760741866.
- 5 H2O + Beta-1,3/1,4-glucan (Barley, n=6, Glc beta1->3,4 Glc) -> 6 D-Glucose in the cytosol. Glucan hydrolysis by beta-1,4- and beta-1,3 glucosidase, encoded by G_ST2760735475 or ST2760740533 or ST2760741866.

Calvin cycle/Pentose phosphate pathway
- (R)-S-Lactoylglutathione <-> Reduced glutathione + Methylglyoxal in the cytosol. Glyoxalase I; Ni-dependent (EC 4.4.1.5), encoded by ST2760740192.

Glutathione metabolism
- 2 Reduced glutathione + Hydrogen peroxide -> Oxidized glutathione + 2 H2O in the cytosol. Glutathione peridoxase (EC 1.11.1.9), encoded by ST2760739516.
- ATP + 2 H2O + 5-Oxoproline -> ADP + L-Glutamate + H+ + Phosphate in the cytosol. 5-Oxoproline amidohydrolase (ATP-hydrolysing) (ir) (EC 3.5.2.9), encoded by ST2760741677.

Terpenoid backbone biosynthesis
- Hydroxymethylglutaryl CoA C27H39N7O20P3S -> Acetoacetate + Acetyl-CoA in the cytosol. Hydroxymethylglutaryl-CoA lyase (EC 4.1.3.4), encoded by ST2760740047.

Fatty acid elongation
- Acetyl-CoA + 20 H+ + 7 Malonyl-CoA + 14 Nicotinamide adenine dinucleotide phosphate - reduced -> 7 CO2 + 8 Coenzyme A + 6 H2O + Hexadecanoate (n-C16:0) + 14 Nicotinamide adenine dinucleotide phosphate in the cytosol. B-ketoacyl synthetase (palmitate, n-C16:0) (EC 2.3.1.85), encoded by (G_ST2760736751 and ST2760740538) or (G_ST2760735222 and ST2760737109 and ST2760740538) or (G_ST2760735222 and ST2760737109 and ST2760740538 and ST2760742986).

Channel-type facilitator
- Potassium [cytosol] + H+ [extracellular space] -> H+ [cytosol] + Potassium [extracellular space]. Potassium transport out via proton antiport, encoded by ST2760735470.
- Nitrite [cytosol] -> Nitrite [extracellular space]. Nitrite transport, extracellular, encoded by ST2760739845.

Anaplerotic Pathway
- Menaquinol 8 + 2 Pyruvate + Dihydrolipoyl carrier protein LarG <-> 2 D-Lactate + Menaquinone 8 + Lipoyl carrier protein LarG in the cytosol. Lactate dehydrogenase, encoded by ST2760742887.

Laminarine Metabolism
- H2O + Laminaribiose -> 2 D-Glucose in the cytosol. Laminaribiase, encoded by G_ST2760740533 or ST2760741866.
- 14 H2O + Laminarin (n=30 repeat units, beta -1,3 glc) -> 15 Laminaribiose in the extracellular space. Laminarinase (extracellular), encoded by ST2760735475.

Inositol phosphate metabolism
- D-Glucose 6-phosphate -> 1D-myo-Inositol 1-phosphate in the cytosol. Myo Inositol 1 phosphate synthase (EC 5.5.1.4), encoded by G_ST2760738976 or ST2760740058.

Inositol Metabolism
- Coenzyme A + Malonate semialdehyde + Nicotinamide adenine dinucleotide -> Acetyl-CoA + CO2 + Nicotinamide adenine dinucleotide - reduced in the cytosol. Methylmalonate-semialdehyde dehydrogenase (malonic semialdehyde) (EC 1.2.1.27), encoded by ST2760740104.

Sugar Metabolism
- Maltoheptaose -> Maltooligosyltrehalose in the cytosol. MOTS, encoded by ST2760736614.
- H2O + Maltooligosyltrehalose -> Maltopentaose + Trehalose in the cytosol. MOTH, encoded by ST2760736620.

Oxidoreduction of electron transfer metabolites
- 4.5 H+ [cytosol] + Nicotinamide adenine dinucleotide - reduced [cytosol] + Ubiquinone-8 [cytosol] -> Nicotinamide adenine dinucleotide [cytosol] + Ubiquinol-8 [cytosol] + 3.5 H+ [extracellular space]. NADH dehydrogenase (ubiquinone-8 & 3.5 protons) (EC 1.6.5.3), encoded by (G_ST2760738281 and ST2760738282) or (G_ST2760739205 and ST2760743224).
- H+ + Nicotinamide adenine dinucleotide phosphate - reduced + Succinyl-CoA <-> Coenzyme A + Nicotinamide adenine dinucleotide phosphate + Succinic semialdehyde in the cytosol. Succinyl-coA reductase (NADPH) (EC 1.2.1.76), encoded by ST2760737073.

Nicotinate and nicotinamide metabolism
- H+ + Nicotinate + 5-Phospho-alpha-D-ribose 1-diphosphate -> Nicotinate D-ribonucleotide + Diphosphate in the cytosol. NAPRTase (EC 2.4.2.11), encoded by ST2760739893.

Other
- H+ + Ammonia <-> Ammonium in the cytosol. Ammomnium proton dissociation, spontaneous (no gene).

Biomass and maintenance functions
- ATP + H2O -> ADP + H+ + Phosphate in the cytosol. Nucleoside-triphosphatase (ATP) (EC 3.6.4.9), encoded by G_ST2760736251 or ST2760736520 or ST2760737609 or ST2760741398 or ST2760742034.
- ATP + H2O -> ADP + H+ + Phosphate in the cytosol. ATP maintenance requirement (EC 3.6.1.15, 3.6.1.3, 3.6.1.5), spontaneous (no gene).

Nitrite metabolism
- Nitrate + Reduced thioredoxin -> H2O + Nitrite + Oxidized thioredoxin in the cytosol. NTRARz, encoded by ST2760737852.

ORN transport
- ATP [cytosol] + H2O [cytosol] + Ornithine [extracellular space] -> ADP [cytosol] + H+ [cytosol] + Ornithine [cytosol] + Phosphate [cytosol]. Ornithine transport via ABC system (EC 3.6.3.21), encoded by G_ST2760743580 or (G_ST2760739979 and ST2760739982).

Gluconeogenesis
- H+ + Pyruvate + Lipoamide -> CO2 + S-Acetyldihydrolipoamide in the cytosol. Pyruvate dehydrogenase (lipoamide) (EC 1.2.4.1), encoded by G_ST2760742425 or (G_ST2760738866 and ST2760738879).
- Coenzyme A + S-Acetyldihydrolipoamide <-> Acetyl-CoA + Dihydrolipoamide in the cytosol. Pyruvate dehydrogenase (dihydrolipoamide) reversible (EC 2.3.1.12), no gene assigned.

Phenylalanine metabolism
- H2 + O2 + Phenylacetyl-CoA -> 1,2-Dihydroxy-1,2-dihydrophenylacetyl-CoA in the cytosol. Phenylacetyl-CoA oxygenase/reductase, encoded by (G_ST2760735820 and ST2760738529 and ST2760741210) or (G_ST2760738887 and ST2760738888 and ST2760738890 and ST2760738891) or (G_ST2760738888 and ST2760738889 and ST2760738890 and ST2760738891) or (G_ST2760738887 and ST2760738888 and ST2760738889 and ST2760738890 and ST2760738891).

Respiration
- ATP + Diphosphate -> ADP + Inorganic triphosphate in the cytosol. Polyphosphate kinase, encoded by G_ST2760736489 or ST2760739241.
- ATP + Phosphate -> ADP + Diphosphate in the cytosol. Polyphosphate kinase, encoded by ST2760736489.

CoA Biosynthesis
- D-4'-Phosphopantothenate + ATP + L-Cysteine -> N-((R)-4-Phosphopantothenoyl)-L-cysteine + AMP + H+ + Diphosphate in the cytosol. 4'-Phosphopantothenate:L-cysteine ligase (EC 6.3.2.5), encoded by ST2760741590.

Vitamin B6 metabolism
- O2 + Pyridoxine -> Hydrogen peroxide + Pyridoxal in the cytosol. Pyridoxine oxidase (EC 1.4.3.5), encoded by ST2760739429.

Pyridoxine Metabolism
- 2 Hydrogen peroxide + Pyridoxamine -> 2 H2O + Ammonium + 0.5 O2 + Pyridoxal in the cytosol. Pyridoxal oxidase (EC 1.4.3.5), encoded by ST2760739429.

Raffinose Metabolism
- H2O + Raffinose -> D-Fructose + Melibiose in the cytosol. Raffinose hydrolyzing enzyme (EC 3.2.1.26), encoded by ST2760742729.

Alternate Carbon source
- H2O + Raffinose -> D-Fructose + Melibiose in the periplasm. Raffinose hydrolase (EC 3.2.1.26), encoded by ST2760742729.

Cofactor Metabolism
- Isochorismate + Succinic semialdehyde -> 2-Succinyl-6-hydroxy-2,4-cyclohexadiene-1-carboxylate + Pyruvate in the cytosol. SHCHCS, no gene assigned.
- Fe2+ + Sirohydrochlorin 2 -> 2 H+ + Siroheme in the cytosol. SHCHF2, encoded by ST2760741509.

Alanine, aspartate and glutamate metabolism
- Pyruvate + L-Serine <-> L-Alanine + Hydroxypyruvate in the cytosol. Serine-pyruvate aminotransferase (EC 2.6.1.51), encoded by ST2760741132.

Lipopolysaccharide biosynthesis
- DTDP-L-rhamnose + Nicotinamide adenine dinucleotide phosphate <-> DTDP-4-dehydro-6-deoxy-L-mannose + H+ + Nicotinamide adenine dinucleotide phosphate - reduced in the cytosol. DTDP-4-dehydrorhamnose reductase (EC 1.1.1.133), no gene assigned.

Cofactor and Prosthetic Group Metabolism
- Hydrogen peroxide + Reduced thioredoxin -> 2 H2O + Oxidized thioredoxin in the cytosol. Hydrogen peroxide reductase (thioredoxin) (EC 1.11.1.16), encoded by G_ST2760737852 or ST2760739516 or ST2760739918 or (G_ST2760735696 and ST2760739918) or (G_ST2760738967 and ST2760739918).

Aminosugar metabolism
- H2O + UDP-N-acetyl-D-glucosamine -> N-Acetyl-D-mannosamine + H+ + UDP in the cytosol. UDP-N-acetyl-D-glucosamine 2-epimerase (Hydrolysis) (EC 5.1.3.7), encoded by ST2760740930.

UREA CYCLE
- 2 H+ + H2O + Urea -> CO2 + 2 Ammonium in the cytosol. Urease (EC 3.5.1.5), encoded by G_ST2760737249 or (G_ST2760737249 and ST2760741880) or (G_ST2760737249 and ST2760741881) or (G_ST2760737249 and ST2760741884) or (G_ST2760741880 and ST2760741882) or (G_ST2760737249 and ST2760737250 and ST2760741884).

Aromatic Compounds Degradation, Toluene Pathway
- H+ + Nicotinamide adenine dinucleotide - reduced + O2 + Toluene -> H2O + Nicotinamide adenine dinucleotide + Benzyl alcohol in the cytosol. Toluene monooxygenase  pWW0 (EC 1.14.13, 1.14.13.), encoded by ST2760738996.